Streptomyces albus (jmcamza/biotech-strains-gems): Anaplerotic Reactions
Organism: Streptomyces albus
8 reactions and 9 genes.
The model file names no subsystems; reactions are grouped by the subsystem or pathway that their identifiers have in BiGG, VMH, KEGG or MetaCyc, so a group may be only a fragment of its pathway.

- Isocitrate => Glyoxylate + Succinate in the cytosol. Isocitrate lyase (EC 4.1.3.1), encoded by WP_040255316.1.
- Acetyl-CoA + Glyoxylate + H2O => CoA + H+ + L-Malate in the cytosol. Malate synthase (EC 2.3.3.9), encoded by WP_040246327.1 or WP_040255317.1.
- L-Malate + NAD+ => CO2 + NADH + Pyruvate in the cytosol. Malic enzyme (NAD) (EC 1.1.1.39), encoded by WP_040248428.1.
- L-Malate + NADP+ => CO2 + NADPH + Pyruvate in the cytosol. Malic enzyme (NADP) (EC 1.1.1.40), encoded by WP_040248428.1 or WP_040249239.1.
- H2O + Diphosphate => H+ + 2 Phosphate in the cytosol. Inorganic diphosphatase (EC 3.6.1.1), encoded by WP_040250010.1 or WP_052482283.1.
- H2O + Inorganic triphosphate => H+ + Phosphate + Diphosphate in the cytosol. Inorganic triphosphatase (EC 3.6.1.25), encoded by WP_052482283.1.
- CO2 + H2O + Phosphoenolpyruvate => H+ + Oxaloacetate + Phosphate in the cytosol. Phosphoenolpyruvate carboxylase (EC 4.1.1.31), encoded by WP_040252522.1.
- ATP + Oxaloacetate => ADP + CO2 + Phosphoenolpyruvate in the cytosol. Phosphoenolpyruvate carboxykinase (EC 4.1.1.49), encoded by WP_040253230.1.